KBase model GCF_000439455.1: Lysine biosynthesis
Organism: Spiroplasma diminutum CUAS-1
5 reactions.
The model file names no subsystems; reactions are grouped by the subsystem or pathway that their identifiers have in BiGG, VMH, KEGG or MetaCyc, so a group may be only a fragment of its pathway.

1. rxn03012, EC 3.5.99.-
   L-2-Amino-6-oxopimelate → H2O + H+ + tetrahydrodipicolinate  (cytosol)
   KEGG R04336

2. UDP-N-acetylmuramoyl-L-alanyl-D-glutamate:(L)-meso-2,6-diaminoheptanedioate gamma-ligase (ADP-forming), EC 6.3.2.13
   ATP + meso-2,6-Diaminopimelate + UDP-N-acetylmuramoyl-L-alanyl-D-glutamate → ADP + Phosphate + H+ + UDP-N-acetylmuramoyl-L-alanyl-D-gamma-glutamyl-meso-2-6-diaminopimelate  (cytosol)
   KEGG R02788

3. UDP-N-acetylmuramoyl-L-alanyl-D-glutamyl-meso-2,6-diaminoheptanedioate:D-alanyl-D-alanine ligase(ADP-forming), EC 6.3.2.10, 6.3.2.15
   ATP + Ala-Ala + UDP-N-acetylmuramoyl-L-alanyl-D-gamma-glutamyl-meso-2-6-diaminopimelate → ADP + Phosphate + H+ + UDP-N-acetylmuramoyl-L-alanyl-D-glutamyl-6-carboxy-L-lysyl-D-alanyl- D-alanine  (cytosol)
   KEGG R04617

4. meso-2,6-diaminoheptanedioate carboxy-lyase (L-lysine-forming), EC 4.1.1.20
   H+ + meso-2,6-Diaminopimelate → CO2 + L-Lysine  (cytosol)
   KEGG R00451

5. 2,3,4,5-Tetrahydrodipicolinate:NADP+ oxidoreductase, EC 1.3.1.26
   NADPH + H+ + Dihydrodipicolinate → NADP + tetrahydrodipicolinate  (cytosol)
   KEGG R04199